Path2Models BMID000000142307: Glutathione metabolism
Organism: Bacillus licheniformis (strain DSM 13 / ATCC 14580)
12 reactions and 9 genes.
The model assigns no subsystems; reactions are grouped by the KEGG pathway of their KEGG reaction, so a group may be only a fragment of its pathway. Arrows are two-way because the pipeline did not curate directions.

- CO(2) + D-ribulose 5-phosphate(2-) + NADPH <-> 6-phosphonatooxy-D-gluconate + NADP(+) in the intracellular. 6-phospho-D-gluconate:NADP+ 2-oxidoreductase (decarboxylating) (EC 1.1.1.-, 1.1.1.44), encoded by BLi02567 or BLi04289.
- H(+) + 6-O-phosphono-D-glucono-1,5-lactone + NADPH <-> NADP(+) + beta-D-glucose 6-phosphate(2-) in the intracellular. D-glucose-6-phosphate:NADP+ 1-oxidoreductase (EC 1.1.1.49), encoded by BLi02555.
- CO(2) + 2-oxoglutarate + NADPH <-> NADP(+) + isocitrate(3-) in the intracellular. Isocitrate:NADP+ oxidoreductase (decarboxylating) (EC 1.1.1.42), encoded by BLi03061.
- H(+) + 5'-S-methyl-5'-thioadenosine + spermine(4+) <-> spermidine(3+) + S-adenosylmethioninaminium in the intracellular. S-adenosylmethioninamine:spermidine 3-aminopropyltransferase (EC 2.5.1.16, 2.5.1.22), encoded by BLi03974.
- H(+) + spermidine(3+) + 5'-S-methyl-5'-thioadenosine <-> putrescine + S-adenosylmethioninaminium in the intracellular. S-adenosylmethioninamine:putrescine 3-aminopropyltransferase (EC 2.5.1.16), encoded by BLi03974.
- H(+) + 5'-S-methyl-5'-thioadenosine + aminopropylcadaverine <-> S-adenosylmethioninaminium + cadaverine in the intracellular. S-adenosylmethioninamine:cadaverine 3-aminopropyltransferase (EC 2.5.1.16), encoded by BLi03974.
- H2O + R-S-Glutathione <-> H(+) + R-S-Cysteinylglycine + L-glutamate in the intracellular. (5-Glutamyl)-peptide:amino-acid 5-glutamyltransferase (EC 2.3.2.2), encoded by BLi01364 or BLi03850.
- H2O + R-S-Cysteinylglycine <-> S-alkyl-L-cysteine + glycine in the intracellular. R04951 (EC 3.4.11.1, 3.4.11.2, 3.4.11.23, 3.4.13.-), encoded by BLi03387.
- H2O + L-cysteinylglycine <-> glycine + L-cysteine zwitterion in the intracellular. L-cysteinylglycine dipeptidase (EC 3.4.11.1, 3.4.11.2, 3.4.11.23, 3.4.13.-, 3.4.13.18, 3.4.13.3), encoded by BLi03387.
- H2O + glutathione <-> L-cysteinylglycine + L-glutamate in the intracellular. glutathione gamma-glutamylaminopeptidase (EC 2.3.2.2, 3.4.11.4, 3.4.19.13), encoded by BLi01364 or BLi03850.
- H(+) + an L-amino acid + glutathione <-> 5-L-glutamyl amino acid + L-cysteinylglycine in the intracellular. glutathione:L-amino-acid 5-glutamyltransferase (EC 2.3.2.2), encoded by BLi01364 or BLi03850.
- hydrogen peroxide + 2 glutathione <-> glutathione disulfide(2-) + 2 H2O in the intracellular. glutathione:hydrogen-peroxide oxidoreductase (EC 1.11.1.9), encoded by BLi02327.